1307.4627 (emmamglass/PATHGENN): Retinol metabolism
Organism: Streptococcus suis
3 reactions and 4 genes.
The model file names no subsystems; reactions are grouped by the subsystem or pathway that their identifiers have in BiGG, VMH, KEGG or MetaCyc, so a group may be only a fragment of its pathway.
The model names genes by KEGG entries, such as lpl:lp_0082. These are probably homologs, not this organism's own genes.

1. Retinol Dehydrogenase, EC 1.1.1.1, 1.1.1.105
   Retinol + NAD ⇌ Retinal + NADH + H+  (cytosol)
   Genes: lpl:lp_0082 or sst:SSUST3_0283 or ssi:SSU1217

2. Retinol: Nadp+ Oxidoreductase, EC 1.1.1.-, 1.1.1.300
   NADP + Retinol ⇌ NADPH + H+ + Retinal  (cytosol)
   Genes: hyg:AUC43_16060

3. rxn11894, EC 1.1.1.-
   9-cis-Retinol + NADP ⇌ 9-cis-Retinal + NADPH + H+  (cytosol)
   Genes: hyg:AUC43_16060